output_orthofinder_from_HS (PaulineGHG/aucomana): L-ascorbate degradation II (bacterial, aerobic)
Organism: an organism or community that the file does not name
5 reactions and 8 genes.

reaction | equation | compartment | EC | gene rule | PMID
RXN0-703: 3-dehydro-L-gulonate 2-dehydrogenase | H+ + 2,3-didehydro-L-gulonate + NADH → 3-dehydro-L-gulonate + NAD+ | cytosol | - | ECIAI1_3742 | -
RXN0-704: cryptic L-xylulose kinase | 3-dehydro-L-gulonate + ATP → H+ + 3-dehydro-L-gulonate 6-phosphate + ADP | cytosol | - | ECIAI1_3747 | -
RXN0-705: 3-keto-L-gulonate-6-phosphate decarboxylase SgbH | H+ + 3-dehydro-L-gulonate 6-phosphate → L-xylulose 5-phosphate + CO2 | cytosol | - | ECIAI1_3748 | -
LXULRU5P-RXN: L-ribulose-5-phosphate 3-epimerase | L-xylulose 5-phosphate → L-ribulose 5-phosphate | cytosol | - | (ECIAI1_4430) or (ECIAI1_3749) | -
RIBULPEPIM-RXN: L-ribulose-5-phosphate 4-epimerase | L-ribulose 5-phosphate ⇌ D-xylulose 5-phosphate | cytosol | - | (ECIAI1_4431) or (ECIAI1_3750) or (ECIAI1_0061) | -